Exchange and demand reactions in Escherichia coli str. K-12 substr. MG1655
Subsystem of m9-EX_glyc_e5.0-deletion_crpContext_Model (extrevaro/e-merlin), a genome-scale metabolic model of Escherichia coli str. K-12 substr. MG1655. It holds 24 reactions.

Boundary reactions, extracellular space, both ways: CO2; Co2+; Glycerol; H+; H2O; Potassium; Copper; Magnesium; Manganese; Molybdate; Ammonium; Calcium; Cob(I)alamin; Nickel; O2; Chloride; Phosphate; Zinc; Sulfate; Fe2+; D-Fructose.

Boundary reactions, extracellular space, leaves the system: 5-Methylthio-D-ribose; Acetate; Methanol.